BiGGr 2067421_3: Reactions with no subsystem (part 4 of 5)
Organism: Escherichia coli O25:H4 (genome 2067421.3)
579 reactions and 255 genes.

350. Hydrogen peroxide reductase (thioredoxin) (__Ecoli_panGEMs__THIORDXi)
   hydrogen peroxide + Reduced thioredoxin → 2 H2O + Oxidized thioredoxin  (cytosol)
   Genes: (MGNJPJKJ_04777 and MGNJPJKJ_01308) or MGNJPJKJ_02197 or (MGNJPJKJ_01220 and MGNJPJKJ_01308)

351. DsbD reductase (__Ecoli_panGEMs__DSBDR)
   Fused thiol:disulfide interchange protein (oxidized) + Reduced thioredoxin → Fused thiol:disulfide interchange protein (reduced) + Oxidized thioredoxin  (cytosol)
   Genes: (MGNJPJKJ_01220 and MGNJPJKJ_04359) or (MGNJPJKJ_04777 and MGNJPJKJ_04359)

352. Heme O synthase (__Ecoli_panGEMs__HEMEOS)
   2-trans,6-trans-farnesyl diphosphate(3-) + H2O + ferroheme b(2-) → ferroheme o(2-) + diphosphate(3-)  (cytosol)
   Genes: MGNJPJKJ_03614

353. isochorismate synthase (ICHORS:2)
   chorismate(2-) → isochorismate(2-)  (cytosol)
   Genes: MGNJPJKJ_03468

354. Dihydroneopterin monophosphate dephosphorylase (__Ecoli_panGEMs__DNMPPA)
   7,8-dihydroneopterin 3'-phosphate(2-) + H2O → Dihydroneopterin + phosphate  (cytosol)

355. Dihydroneopterin epimerase (__Ecoli_panGEMs__DHNPTE)
   Dihydroneopterin ⇌ 7,8-dihydromonapterin  (cytosol)
   Genes: MGNJPJKJ_00651

356. Cyanide sulfurtransferase (__Ecoli_panGEMs__CYANST)
   hydrogen cyanide + Thiosulfate → hydron + sulfite + thiocyanate  (cytosol)
   Genes: MGNJPJKJ_00299 or MGNJPJKJ_01174 or MGNJPJKJ_01275

357. GDP-D-mannose dehydratase (__Ecoli_panGEMs__GMAND)
   GDP-alpha-D-mannose(2-) → Ecoli_panGEMs__gdpofuc_DUP1 + H2O  (cytosol)
   Genes: MGNJPJKJ_01749

358. GDP-4-dehydro-6-deoxy-D-mannose epimerase (__Ecoli_panGEMs__GDMANE)
   Ecoli_panGEMs__gdpofuc_DUP1 → GDP-4-dehydro-6-deoxy-alpha-D-mannose(2-)  (cytosol)
   Genes: MGNJPJKJ_01750

359. glutaminase (GLUN_1)
   L-glutamine + H2O → L-glutamate(1-) + ammonium  (cytosol)
   Genes: MGNJPJKJ_03555 or MGNJPJKJ_02348

360. DTDP-4-amino-4,6-dideoxy-D-glucose transaminase (__Ecoli_panGEMs__TDPAGTA)
   dTDP-4-dehydro-6-deoxy-alpha-D-glucose(2-) + L-glutamate(1-) → 2-oxoglutarate(2-) + DTDP-4-amino-4,6-dideoxy-D-galactose  (cytosol)
   Genes: MGNJPJKJ_04768

361. L-ascorbate 6-phosphate lactonase (__Ecoli_panGEMs__ASCBPL)
   L-ascorbate-6-phosphate + H2O → 3-dehydro-L-gulonate 6-phosphate + hydron  (cytosol)
   Genes: MGNJPJKJ_04302

362. Phosphonate hydrogenase (periplasm) (PPTHpp)
   H2O + hydrogenphosphite → dihydrogen + phosphate  (periplasm)
   Genes: MGNJPJKJ_03658

363. Cyanide sulfurtransferase (periplasmic) (__Ecoli_panGEMs__CYANSTpp)
   hydrogen cyanide + Thiosulfate → hydron + sulfite + thiocyanate  (periplasm)
   Genes: MGNJPJKJ_02481

364. superoxide dismutase (SPODMpp), EC 1.15.1.1
   2 hydron + 2 superoxide → hydrogen peroxide + dioxygen  (periplasm)
   Genes: MGNJPJKJ_02261

365. Core oligosaccharide lipid A:hexadecanoate transferase (n-C16:0) (extracellular membrane) (__Ecoli_panGEMs__LIPAHT2ex)
   Core oligosaccharide lipid A + hydron + hexadecanoate → H2O + Hepta-acylated core oligosaccharide lipid A (E. coli)  (extracellular space)
   Genes: MGNJPJKJ_03440

366. Lipid A:hexadecanoate transferase (n-C16:0) (extracellular membrane) (__Ecoli_panGEMs__LIPAHTex)
   hydron + hexadecanoate + (Kdo)2-lipid A(6-) (E. coli) → H2O + Hepta-acylated KDO(2)-lipid (A)  (extracellular space)
   Genes: MGNJPJKJ_03440

367. Enterobacterial common antigen polymerase (periplasm) (__Ecoli_panGEMs__ECAP1pp)
   2 alpha-D-FucNAc4-(1->4)-beta-D-ManNAcA-(1->4)-D-GlcNAc-undecaprenyl diphosphate(3-) → (enterobacterial common antigen)x2 undecaprenyl-diphosphate + hydron + ditrans,polycis-undecaprenyl diphosphate(3-)  (periplasm)
   Genes: MGNJPJKJ_04774 and MGNJPJKJ_04765

368. Enterobacterial common antigen polymerase (periplasm) (__Ecoli_panGEMs__ECAP2pp)
   (enterobacterial common antigen)x2 undecaprenyl-diphosphate + alpha-D-FucNAc4-(1->4)-beta-D-ManNAcA-(1->4)-D-GlcNAc-undecaprenyl diphosphate(3-) → (enterobacterial common antigen)x3 undecaprenyl-diphosphate + hydron + ditrans,polycis-undecaprenyl diphosphate(3-)  (periplasm)
   Genes: MGNJPJKJ_04774 and MGNJPJKJ_04765

369. Enterobacterial common antigen polymerase (periplasm) (__Ecoli_panGEMs__ECAP3pp)
   (enterobacterial common antigen)x3 undecaprenyl-diphosphate + alpha-D-FucNAc4-(1->4)-beta-D-ManNAcA-(1->4)-D-GlcNAc-undecaprenyl diphosphate(3-) → (enterobacterial common antigen)x4 undecaprenyl-diphosphate + hydron + ditrans,polycis-undecaprenyl diphosphate(3-)  (periplasm)
   Genes: MGNJPJKJ_04774 and MGNJPJKJ_04765

370. Enterobacterial common antigen (x4) O-antigen ligase (periplasm) (__Ecoli_panGEMs__ECA4OALpp)
   Core oligosaccharide lipid A + (enterobacterial common antigen)x4 undecaprenyl-diphosphate → (enterobacterial common antigen)x4 core oligosaccharide lipid A + hydron + ditrans,polycis-undecaprenyl diphosphate(3-)  (periplasm)
   Genes: MGNJPJKJ_00088

371. Lipid A core kinase (periplasm) (__Ecoli_panGEMs__COLIPAKpp)
   Core oligosaccharide lipid A + ditrans,polycis-undecaprenyl diphosphate(3-) → Core oligosaccharide lipid A diphosphate + ditrans,polycis-undecaprenyl phosphate(2-)  (periplasm)
   Genes: MGNJPJKJ_01634

372. Fe(III)hydroxamate reductase (__Ecoli_panGEMs__FE3HOXR3)
   2 Fe(III)hydroxamate + 1,5-dihydroriboflavin → 2 iron(2+) + 2 Fe(III)hydoxamate, unloaded + 2 hydron + riboflavin  (cytosol)

373. Fe-enterobactin reduction (Fe(III)-unloading) (__Ecoli_panGEMs__FEENTERR3)
   2 Fe-enterobactin + 1,5-dihydroriboflavin → 2 enterobactin + 2 iron(2+) + 2 hydron + riboflavin  (cytosol)

374. 4-amino-4-deoxy-L-arabinotransferase (LPS lipid A modification, periplasmic face of membrane)) (__Ecoli_panGEMs__LA4NTpp)
   Core oligosaccharide lipid A + Undecaprenyl phosphate-4-amino-4-deoxy-L-arabinose → 4-Amino-4-deoxy-L-arabinose modified core oligosaccharide lipid A + ditrans,polycis-undecaprenyl phosphate(2-)  (periplasm)
   Genes: MGNJPJKJ_01551

375. N-Acetyl-D-glucosamine(anhydrous)N-Acetylmuramyl-tetrapeptide amidase (__Ecoli_panGEMs__AGM4PA)
   N-Acetyl-D-glucosamine(anhydrous)N-Acetylmuramyl-tetrapeptide + H2O → L-alanine-D-glutamate-meso-2,6-diaminoheptanedioate-D-alanine + N-Acetyl-D-glucosamine(anhydrous)N-Acetylmuramic acid  (cytosol)
   Genes: MGNJPJKJ_03942

376. Tetrapeptide L,D-carboxypeptidase (__Ecoli_panGEMs__4PCP)
   L-alanine-D-glutamate-meso-2,6-diaminoheptanedioate-D-alanine + H2O → L-alanine-D-glutamate-meso-2,6-diaminoheptanedioate + D-alanine  (cytosol)
   Genes: MGNJPJKJ_02711

377. L-alanyl-gamma-D-glutamyl-meso-diaminopimelate hydrolase (__Ecoli_panGEMs__LADGMDH)
   L-alanine-D-glutamate-meso-2,6-diaminoheptanedioate + H2O → meso-2,6-diaminopimelic acid dizwitterion + L-alanyl-D-glutamate(1-)  (cytosol)
   Genes: MGNJPJKJ_02463

378. UDP-N-acetylmuramate:L-alanyl-gamma-D-glutamyl-meso-diaminopimelate ligase (__Ecoli_panGEMs__UM3PL)
   L-alanine-D-glutamate-meso-2,6-diaminoheptanedioate + ATP(4-) + UDP-N-acetyl-alpha-D-muramate(3-) → ADP(3-) + hydron + phosphate + UDP-N-acetyl-alpha-D-muramoyl-L-alanyl-D-gamma-glutamyl-meso-2,6-diaminoheptanedioate(4-)  (cytosol)
   Genes: MGNJPJKJ_04253

379. D-Amino acid dehydrogenase (__Ecoli_panGEMs__DAAD)
   D-alanine + FAD + H2O → FADH2(2-) + ammonium + pyruvate  (cytosol)
   Genes: MGNJPJKJ_02714

380. UDP-N-acetylmuramate:L-alanyl-gamma-D-glutamyl-meso-diaminopimelate-D-alanine ligase (__Ecoli_panGEMs__UM4PL)
   L-alanine-D-glutamate-meso-2,6-diaminoheptanedioate-D-alanine + ATP(4-) + UDP-N-acetyl-alpha-D-muramate(3-) → ADP(3-) + hydron + phosphate + UDP-N-acetylmuramoyl-L-alanyl-D-gamma-glutamyl-meso-2,6-diaminopimelate-D-alanine  (cytosol)
   Genes: MGNJPJKJ_04253

381. UDP-N-acetylmuramoyl-L-alanyl-D-gamma-glutamyl-meso-2,6-diaminopimelate-D-alanine L,D-carboxypeptidase (__Ecoli_panGEMs__UM4PCP)
   H2O + UDP-N-acetylmuramoyl-L-alanyl-D-gamma-glutamyl-meso-2,6-diaminopimelate-D-alanine → D-alanine + UDP-N-acetyl-alpha-D-muramoyl-L-alanyl-D-gamma-glutamyl-meso-2,6-diaminoheptanedioate(4-)  (cytosol)
   Genes: MGNJPJKJ_02711

382. N-Acetyl-D-glucosamine(anhydrous)N-Acetylmuramyl beta -1,4-N-acetylglucosaminidase (__Ecoli_panGEMs__AGMH)
   N-Acetyl-D-glucosamine(anhydrous)N-Acetylmuramic acid + H2O → N-acetyl-D-glucosamine + 1,6-anhydro-N-acetyl-beta-muramate  (cytosol)
   Genes: MGNJPJKJ_02832

383. 2,3-diaminopropionate amonnia lyase (__Ecoli_panGEMs__DAPAL)
   2,3-diaminopropionate + H2O → 2 ammonium + pyruvate  (cytosol)
   Genes: MGNJPJKJ_00950

384. Aerobactin reductase (__Ecoli_panGEMs__ARBTNR3)
   2 Aerobactin + 1,5-dihydroriboflavin → 2 aerobactinate(3-) + 2 iron(2+) + 2 hydron + riboflavin  (cytosol)

385. Ferroxamine reductase (__Ecoli_panGEMs__FEOXAMR3)
   2 Generic ferrioxamine-Fe-III + 1,5-dihydroriboflavin → 2 iron(2+) + 2 Ferroxamine minus Fe(3) + 2 hydron + riboflavin  (cytosol)
   Genes: MGNJPJKJ_04090

386. Ferrichrome reductase (__Ecoli_panGEMs__FECRMR3)
   2 Ferrichrome + 1,5-dihydroriboflavin → 2 iron(2+) + 2 Ferrichrome minus Fe(III) + 2 hydron + riboflavin  (cytosol)

387. Coprogen(Fe(III)) reductase (__Ecoli_panGEMs__CPGNR3)
   2 Coprogen + 1,5-dihydroriboflavin → 2 Coprogen unloaded (no Fe(III)) + 2 iron(2+) + 2 hydron + riboflavin  (cytosol)

388. Alpha-amylase (__Ecoli_panGEMs__AAMYL)
   1,4-alpha-D-glucan → Maltohexaose  (cytosol)
   Genes: MGNJPJKJ_01924

389. Alpha-amylase (periplasm) (__Ecoli_panGEMs__AAMYLpp)
   1,4-alpha-D-glucan → Maltohexaose  (periplasm)
   Genes: MGNJPJKJ_00138

390. N-Acetyl-D-glucosamine(anhydrous)N-Acetylmuramyl-tetrapeptide L,D-carboxypeptidase (__Ecoli_panGEMs__AGM4PCP)
   N-Acetyl-D-glucosamine(anhydrous)N-Acetylmuramyl-tetrapeptide + H2O → D-alanine + N-Acetyl-D-glucosamine(anhydrous)N-Acetylmuramyl-tripeptide  (cytosol)
   Genes: MGNJPJKJ_02711

391. N-Acetyl-D-glucosamine(anhydrous)N-Acetylmuramyl-tripeptide amidase (__Ecoli_panGEMs__AGM3PA)
   N-Acetyl-D-glucosamine(anhydrous)N-Acetylmuramyl-tripeptide + H2O → L-alanine-D-glutamate-meso-2,6-diaminoheptanedioate + N-Acetyl-D-glucosamine(anhydrous)N-Acetylmuramic acid  (cytosol)
   Genes: MGNJPJKJ_03942

392. N-Acetyl-D-glucosamine(anhydrous)N-Acetylmuramyl-tripeptide beta -1,4-N-acetylglucosaminidase (__Ecoli_panGEMs__AGM3PH)
   N-Acetyl-D-glucosamine(anhydrous)N-Acetylmuramyl-tripeptide + H2O → N-acetyl-D-glucosamine + 1,6-anhydrous-N-Acetylmuramyl-tripeptide  (cytosol)
   Genes: MGNJPJKJ_02832

393. Anhydrous-N-Acetylmuramyl-tripeptide amidase (__Ecoli_panGEMs__AM3PA)
   1,6-anhydrous-N-Acetylmuramyl-tripeptide + H2O → L-alanine-D-glutamate-meso-2,6-diaminoheptanedioate + 1,6-anhydro-N-acetyl-beta-muramate  (cytosol)
   Genes: MGNJPJKJ_03942

394. Selenophosphate synthase (__Ecoli_panGEMs__SELNPS)
   ATP(4-) + H2O + selanide → adenosine 5'-monophosphate(2-) + phosphate + Selenophosphate  (cytosol)
   Genes: MGNJPJKJ_02146

395. selenophosphate:O-phospho-L-seryl-tRNASec selenium transferase (__Ecoli_panGEMs__R08224)
   Ecoli_panGEMs__C16638 + H2O + Selenophosphate → 2 phosphate + Ecoli_panGEMs__sectrna  (cytosol)
   Genes: MGNJPJKJ_00117

396. Undecaprenyl phosphate-L-Ara4FN transferase (__Ecoli_panGEMs__UPLA4FNT)
   ditrans,polycis-undecaprenyl phosphate(2-) + UDP-4-deoxy-4-formamido-beta-L-arabinopyranose(2-) → Undecaprenyl phosphate-4-amino-4-formyl-L-arabinose + UDP(3-)  (cytosol)
   Genes: MGNJPJKJ_01554

397. Undecaprenyl phosphate-L-Ara4FN formylase (__Ecoli_panGEMs__UPLA4FNF)
   H2O + Undecaprenyl phosphate-4-amino-4-formyl-L-arabinose → formate + Undecaprenyl phosphate-4-amino-4-deoxy-L-arabinose  (cytosol)
   Genes: MGNJPJKJ_01552

398. Heptosyltransferase II (LPS core synthesis) (__Ecoli_panGEMs__HEPT2)
   ADP-L-glycero-beta-D-manno-heptose(2-) + heptosyl-(KDO)2-lipid A(6-) → ADP(3-) + hydron + Heptosyl-heptosyl-kdo2-lipidA  (cytosol)
   Genes: MGNJPJKJ_00090

399. LPS heptose kinase I (LPS core synthesis) (__Ecoli_panGEMs__HEPK1)
   ATP(4-) + Heptosyl-heptosyl-kdo2-lipidA → ADP(3-) + hydron + Phospho-heptosyl-heptosyl-kdo2-lipidA  (cytosol)
   Genes: MGNJPJKJ_00080

400. Heptosyltransferase III (LPS core synthesis) (__Ecoli_panGEMs__HEPT3)
   ADP-L-glycero-beta-D-manno-heptose(2-) + Phospho-heptosyl-heptosyl-kdo2-lipidA → ADP(3-) + hydron + Heptosyl-phospho-heptosyl-heptosyl-kdo2-lipidA  (cytosol)
   Genes: MGNJPJKJ_00078

401. LPS heptose kinase II (LPS core synthesis) (__Ecoli_panGEMs__HEPK2)
   ATP(4-) + Heptosyl-phospho-heptosyl-heptosyl-kdo2-lipidA → ADP(3-) + hydron + Phospho-heptosyl-phospho-heptosyl-heptosyl-kdo2-lipidA  (cytosol)
   Genes: MGNJPJKJ_00085

402. 3-deoxy-D-manno-octulosonic acid transferase III (LPS core biosynthesis) (__Ecoli_panGEMs__MOAT3C)
   CMP-3-deoxy-beta-D-manno-octulosonate(2-) + Phospho-heptosyl-phospho-heptosyl-heptosyl-kdo2-lipidA → cytidine 5'-monophosphate(2-) + hydron + Kdo-phospho-heptosyl-phospho-heptosyl-heptosyl-kdo2-lipidA  (cytosol)
   Genes: MGNJPJKJ_00086

403. Rhamnosyltransferase I (LPS core biosynthesis) (__Ecoli_panGEMs__RHAT1)
   dTDP-6-deoxy-beta-L-mannose(2-) + Kdo-phospho-heptosyl-phospho-heptosyl-heptosyl-kdo2-lipidA → dTDP(3-) + hydron + Inner core oligosaccharide lipid A (E coli)  (cytosol)
   Genes: MGNJPJKJ_00081

404. Glucosyltransferase I (LPS core synthesis) (__Ecoli_panGEMs__GLCTR1)
   Inner core oligosaccharide lipid A (E coli) + UDP-alpha-D-glucose(2-) → Glucosyl-inner core oligosaccharide lipid A + hydron + UDP(3-)  (cytosol)
   Genes: MGNJPJKJ_00079

405. Galactosyltransferase I (LPS core synthesis) (__Ecoli_panGEMs__GALT1)
   Glucosyl-inner core oligosaccharide lipid A + UDP-alpha-D-glucose(2-) → Galactosyl-glucosyl-inner core oligosaccharide lipid A + hydron + UDP(3-)  (cytosol)
   Genes: MGNJPJKJ_00082

406. Glucosyltransferase II (LPS core synthesis) (__Ecoli_panGEMs__GLCTR2)
   Galactosyl-glucosyl-inner core oligosaccharide lipid A + UDP-alpha-D-glucose(2-) → Glucosyl-galactosyl-glucosyl-inner core oligosaccharide lipid A + hydron + UDP(3-)  (cytosol)
   Genes: MGNJPJKJ_00083

407. Glucosyltransferase III (LPS core synthesis) (__Ecoli_panGEMs__GLCTR3)
   Glucosyl-galactosyl-glucosyl-inner core oligosaccharide lipid A + UDP-alpha-D-glucose(2-) → Glucosyl-glucosyl-galactosyl-glucosyl-inner core oligosaccharide lipid A + hydron + UDP(3-)  (cytosol)
   Genes: MGNJPJKJ_00084

408. Heptosyltransferase IV (LPS core synthesis) (__Ecoli_panGEMs__HEPT4)
   ADP-L-glycero-beta-D-manno-heptose(2-) + Glucosyl-glucosyl-galactosyl-glucosyl-inner core oligosaccharide lipid A → ADP(3-) + Core oligosaccharide lipid A + hydron  (cytosol)
   Genes: MGNJPJKJ_00087

409. ATP maintenance requirement (ATPM:2)
   ATP(4-) + H2O → ADP(3-) + hydron + phosphate  (cytosol)
   Genes: MGNJPJKJ_03415 or MGNJPJKJ_04333

410. Phosphoribosylaminoimidazole synthase (__Ecoli_panGEMs__PRAIS)
   ATP(4-) + 2-formamido-N(1)-(5-O-phosphonato-beta-D-ribosyl)acetamidine → ADP(3-) + 5-amino-1-(5-phospho-D-ribosyl)imidazole + 2 hydron + phosphate  (cytosol)
   Genes: MGNJPJKJ_01301

411. Phosphoribosylaminoimidazole carboxylase (__Ecoli_panGEMs__AIRC2)
   5-amino-1-(5-phospho-D-ribosyl)imidazole + ATP(4-) + hydrogencarbonate → 5-carboxylatoamino-1-(5-O-phosphonato-D-ribosyl)imidazole(3-) + ADP(3-) + hydron + phosphate  (cytosol)
   Genes: MGNJPJKJ_03520

412. Phospholipase A1 (phosphatidylethanolamine, n-C14:0) (periplasm) (__Ecoli_panGEMs__PLIPA1E140pp)
   H2O + Phosphatidylethanolamine (ditetradecanoyl, n-C14:0) → PE(0:0/14:0) + hydron + tetradecanoate  (periplasm)
   Genes: MGNJPJKJ_04735

413. Phospholipase A1 (phosphatidylethanolamine, n-C16:1) (periplasm) (__Ecoli_panGEMs__PLIPA1E161pp)
   H2O + Phosphatidylethanolamine (dihexadec-9enoyl, n-C16:1) → 2-Acyl-sn-glycero-3-phosphoethanolamine (n-C16:1) + hydron + palmitoleate  (periplasm)
   Genes: MGNJPJKJ_04735

414. Lysophospholipase L2 (2-acylglycerophosphoglycerol, n-C16:1) (__Ecoli_panGEMs__LPLIPAL2G161)
   2-Acyl-sn-glycero-3-phosphoglycerol (n-C16:1) + H2O → sn-glycero-3-phosphoglycerol(1-) + hydron + palmitoleate  (cytosol)
   Genes: MGNJPJKJ_04730

415. Lysophospholipase L2 (2-acylglycerophosphoglycerol, n-C18:1) (__Ecoli_panGEMs__LPLIPAL2G181)
   2-Acyl-sn-glycero-3-phosphoglycerol (n-C18:1) + H2O → sn-glycero-3-phosphoglycerol(1-) + hydron + oleate  (cytosol)
   Genes: MGNJPJKJ_04730

416. Lysophospholipase L2 (2-acylglycerophosphoethanolamine, n-C14:1) (__Ecoli_panGEMs__LPLIPAL2E141)
   2-Acyl-sn-glycero-3-phosphoethanolamine (n-C14:1) + H2O → glycerophosphatidylethanolamine + hydron + myristoleate  (cytosol)
   Genes: MGNJPJKJ_04730

417. Lysophospholipase L2 (2-acylglycerophosphoethanolamine, n-C16:1) (__Ecoli_panGEMs__LPLIPAL2E161)
   2-Acyl-sn-glycero-3-phosphoethanolamine (n-C16:1) + H2O → glycerophosphatidylethanolamine + hydron + palmitoleate  (cytosol)
   Genes: MGNJPJKJ_04730

418. Lysophospholipase L2 (2-acylglycerophosphoethanolamine, n-C18:1) (__Ecoli_panGEMs__LPLIPAL2E181)
   2-Acyl-sn-glycero-3-phosphoethanolamine (n-C18:1) + H2O → glycerophosphatidylethanolamine + hydron + oleate  (cytosol)
   Genes: MGNJPJKJ_04730

419. Lysophospholipase L2 (2-acylglycerophosphoglycerol, n-C18:0) (__Ecoli_panGEMs__LPLIPAL2G180)
   2-Acyl-sn-glycero-3-phosphoglycerol (n-C18:0) + H2O → sn-glycero-3-phosphoglycerol(1-) + hydron + octadecanoate  (cytosol)
   Genes: MGNJPJKJ_04730

420. Lysophospholipase L2 (2-acylglycerophosphoglycerol, n-C14:1) (__Ecoli_panGEMs__LPLIPAL2G141)
   2-Acyl-sn-glycero-3-phosphoglycerol (n-C14:1) + H2O → sn-glycero-3-phosphoglycerol(1-) + hydron + myristoleate  (cytosol)
   Genes: MGNJPJKJ_04730

421. Phospholipase A1 (phosphatidylethanolamine, n-C12:0) (periplasm) (__Ecoli_panGEMs__PLIPA1E120pp)
   H2O + Phosphatidylethanolamine (didodecanoyl, n-C12:0) → 2-Acyl-sn-glycero-3-phosphoethanolamine (n-C12:0) + dodecanoate + hydron  (periplasm)
   Genes: MGNJPJKJ_04735

422. Apolipoprotein N-acyltransferase (phosphatidylethanolamine, periplasm) (__Ecoli_panGEMs__ALPATE160pp)
   Applipoprotein + 1,2-dihexadecanoyl-sn-glycero-3-phosphoethanolamine zwitterion → 2-hexadecanoyl-sn-glycero-3-phosphoethanolamine zwitterion + Lipoprotein  (periplasm)
   Genes: MGNJPJKJ_02230 and MGNJPJKJ_03408

423. Phospholipase A1 (phosphatidylethanolamine, n-C18:1) (periplasm) (__Ecoli_panGEMs__PLIPA1E181pp)
   H2O + Phosphatidylethanolamine (dioctadec-11-enoyl, n-C18:1) → 2-Acyl-sn-glycero-3-phosphoethanolamine (n-C18:1) + hydron + oleate  (periplasm)
   Genes: MGNJPJKJ_04735

424. Phosphatidylglycerol phosphate phosphatase (periplasm, n-C14:0) (__Ecoli_panGEMs__PGPP140pp)
   H2O + Phosphatidylglycerophosphate (ditetradecanoyl, n-C14:0) → Phosphatidylglycerol (ditetradecanoyl, n-C14:0) + phosphate  (periplasm)
   Genes: MGNJPJKJ_03624 or MGNJPJKJ_02509

425. Phospholipase A1 (phosphatidylglycerol, n-C14:0) (periplasm) (__Ecoli_panGEMs__PLIPA1G140pp)
   H2O + Phosphatidylglycerol (ditetradecanoyl, n-C14:0) → 2-Acyl-sn-glycero-3-phosphoglycerol (n-C14:0) + hydron + tetradecanoate  (periplasm)
   Genes: MGNJPJKJ_04735

426. Phospholipase A2 (phosphatidylglycerol, n-C14:0) (periplasm) (__Ecoli_panGEMs__PLIPA2G140pp)
   H2O + Phosphatidylglycerol (ditetradecanoyl, n-C14:0) → 1-tetradecanoyl-sn-glycero-3-phospho-(1'-sn-glycerol)(1-) + hydron + tetradecanoate  (periplasm)
   Genes: MGNJPJKJ_04735

427. Cardiolipin synthase (periplasmic, n-C14:0) (__Ecoli_panGEMs__CLPNS140pp)
   2 Phosphatidylglycerol (ditetradecanoyl, n-C14:0) ⇌ Cardiolipin (tetratetradecanoyl, n-C14:0) + glycerol  (periplasm)
   Genes: MGNJPJKJ_02606 or MGNJPJKJ_03273

428. Cardiolipin hydrolase (periplasm, n-C14:0) (__Ecoli_panGEMs__CLPNH140pp)
   Cardiolipin (tetratetradecanoyl, n-C14:0) + H2O → hydron + 1,2-dimyrsitoylphosphatidate(2-) + Phosphatidylglycerol (ditetradecanoyl, n-C14:0)  (periplasm)

429. Phospholipase A2 (phosphatidate, n-C14:0) (periplasm) (__Ecoli_panGEMs__PLIPA2A140pp)
   H2O + 1,2-dimyrsitoylphosphatidate(2-) → 1-tetradecanoyl-sn-glycerol 3-phosphate + hydron + tetradecanoate  (periplasm)
   Genes: MGNJPJKJ_04735

430. Lysophospholipase L1 (2-acylglycerophosphotidate, n-C14:0) (periplasm) (__Ecoli_panGEMs__LPLIPAL1A140pp)
   1-tetradecanoyl-sn-glycerol 3-phosphate + H2O → sn-glycerol 3-phosphate(2-) + hydron + tetradecanoate  (periplasm)
   Genes: MGNJPJKJ_03545

431. Phospholipase A1 (phosphatidate, n-C14:0) (periplasm) (__Ecoli_panGEMs__PLIPA1A140pp)
   H2O + 1,2-dimyrsitoylphosphatidate(2-) → 2-tetradecanoyl-sn-glycerol 3-phosphate + tetradecanoate  (periplasm)
   Genes: MGNJPJKJ_04735

432. Cardiolipin synthase (periplasmic, n-C18:0) (__Ecoli_panGEMs__CLPNS180pp)
   2 Phosphatidylglycerol (dioctadecanoyl, n-C18:0) ⇌ Cardiolipin (tetraoctadecanoyl, n-C18:0) + glycerol  (periplasm)
   Genes: MGNJPJKJ_02606 or MGNJPJKJ_03273

433. Cardiolipin hydrolase (periplasm, n-C18:0) (__Ecoli_panGEMs__CLPNH180pp)
   Cardiolipin (tetraoctadecanoyl, n-C18:0) + H2O → hydron + 1,2-dioctadecanoyl-sn-glycerol 3-phosphate + Phosphatidylglycerol (dioctadecanoyl, n-C18:0)  (periplasm)

434. Phosphatidate phosphatase (periplasmic, n-C18:0) (__Ecoli_panGEMs__PAPA180pp)
   H2O + 1,2-dioctadecanoyl-sn-glycerol 3-phosphate → 1,2-dioctadecanoyl-sn-glycerol + phosphate  (periplasm)
   Genes: MGNJPJKJ_02509

435. Phospholipase A2 (phosphatidate, n-C18:0) (periplasm) (__Ecoli_panGEMs__PLIPA2A180pp)
   H2O + 1,2-dioctadecanoyl-sn-glycerol 3-phosphate → 1-stearoyl-sn-glycero-3-phosphate(2-) + hydron + octadecanoate  (periplasm)
   Genes: MGNJPJKJ_04735

436. Phospholipase A1 (phosphatidate, n-C18:0) (periplasm) (__Ecoli_panGEMs__PLIPA1A180pp)
   H2O + 1,2-dioctadecanoyl-sn-glycerol 3-phosphate → 2-octadecanoyl-sn-glycerol 3-phosphate + octadecanoate  (periplasm)
   Genes: MGNJPJKJ_04735

437. Phospholipase A1 (phosphatidylglycerol, n-C18:0) (periplasm) (__Ecoli_panGEMs__PLIPA1G180pp)
   H2O + Phosphatidylglycerol (dioctadecanoyl, n-C18:0) → 2-Acyl-sn-glycero-3-phosphoglycerol (n-C18:0) + hydron + octadecanoate  (periplasm)
   Genes: MGNJPJKJ_04735

438. Phospholipase A2 (phosphatidylglycerol, n-C18:0) (periplasm) (__Ecoli_panGEMs__PLIPA2G180pp)
   H2O + Phosphatidylglycerol (dioctadecanoyl, n-C18:0) → 1-octadecanoyl-sn-glycero-3-phospho-(1'-sn-glycerol)(1-) + hydron + octadecanoate  (periplasm)
   Genes: MGNJPJKJ_04735

439. Cardiolipin synthase (periplasmic, n-C18:1) (__Ecoli_panGEMs__CLPNS181pp)
   2 Phosphatidylglycerol (dioctadec-11-enoyl, n-C18:1) ⇌ Cardiolipin (tetraoctadec-11-enoyl, n-C18:1) + glycerol  (periplasm)
   Genes: MGNJPJKJ_02606 or MGNJPJKJ_03273

440. Cardiolipin hydrolase (periplasm, n-C18:1) (__Ecoli_panGEMs__CLPNH181pp)
   Cardiolipin (tetraoctadec-11-enoyl, n-C18:1) + H2O → hydron + 1,2-dioctadec-11-enoyl-sn-glycerol 3-phosphate + Phosphatidylglycerol (dioctadec-11-enoyl, n-C18:1)  (periplasm)

441. Phospholipase A1 (phosphatidate, n-C18:1) (periplasm) (__Ecoli_panGEMs__PLIPA1A181pp)
   H2O + 1,2-dioctadec-11-enoyl-sn-glycerol 3-phosphate → 2-octadec-11-enoyl-sn-glycerol 3-phosphate + oleate  (periplasm)
   Genes: MGNJPJKJ_04735

442. Phospholipase A2 (phosphatidate, n-C18:1) (periplasm) (__Ecoli_panGEMs__PLIPA2A181pp)
   H2O + 1,2-dioctadec-11-enoyl-sn-glycerol 3-phosphate → 1-octadec-11-enoyl-sn-glycerol 3-phosphate + hydron + oleate  (periplasm)
   Genes: MGNJPJKJ_04735

443. Lysophospholipase L1 (2-acylglycerophosphotidate, n-C18:1) (periplasm) (__Ecoli_panGEMs__LPLIPAL1A181pp)
   1-octadec-11-enoyl-sn-glycerol 3-phosphate + H2O → sn-glycerol 3-phosphate(2-) + hydron + oleate  (periplasm)
   Genes: MGNJPJKJ_03545

444. Phosphatidate phosphatase (periplasmic, n-C18:1) (__Ecoli_panGEMs__PAPA181pp)
   H2O + 1,2-dioctadec-11-enoyl-sn-glycerol 3-phosphate → 1,2-di-[(11Z)-octadecenoyl]glycerol + phosphate  (periplasm)
   Genes: MGNJPJKJ_02509

445. Phospholipase A1 (phosphatidylglycerol, n-C18:1) (periplasm) (__Ecoli_panGEMs__PLIPA1G181pp)
   H2O + Phosphatidylglycerol (dioctadec-11-enoyl, n-C18:1) → 2-Acyl-sn-glycero-3-phosphoglycerol (n-C18:1) + hydron + oleate  (periplasm)
   Genes: MGNJPJKJ_04735

446. Phospholipase A2 (phosphatidylglycerol, n-C18:1) (periplasm) (__Ecoli_panGEMs__PLIPA2G181pp)
   H2O + Phosphatidylglycerol (dioctadec-11-enoyl, n-C18:1) → 1-Acyl-sn-glycero-3-phosphoglycerol (n-C18:1) + hydron + oleate  (periplasm)
   Genes: MGNJPJKJ_04735

447. Lysophospholipase L1 (2-acylglycerophosphoglycerol, n-C18:1) (periplasm) (__Ecoli_panGEMs__LPLIPAL1G181pp)
   1-Acyl-sn-glycero-3-phosphoglycerol (n-C18:1) + H2O → sn-glycero-3-phosphoglycerol(1-) + hydron + oleate  (periplasm)
   Genes: MGNJPJKJ_03545

448. Cardiolipin synthase (periplasmic, n-C12:0) (__Ecoli_panGEMs__CLPNS120pp)
   2 Phosphatidylglycerol (didodecanoyl, n-C12:0) ⇌ Cardiolipin (tetradodecanoyl, n-C12:0) + glycerol  (periplasm)
   Genes: MGNJPJKJ_03273 or MGNJPJKJ_02606

449. Cardiolipin hydrolase (periplasm, n-C12:0) (__Ecoli_panGEMs__CLPNH120pp)
   Cardiolipin (tetradodecanoyl, n-C12:0) + H2O → hydron + 1,2-didodecanoyl-sn-glycerol 3-phosphate + Phosphatidylglycerol (didodecanoyl, n-C12:0)  (periplasm)

450. Phosphatidate phosphatase (periplasmic, n-C12:0) (__Ecoli_panGEMs__PAPA120pp)
   H2O + 1,2-didodecanoyl-sn-glycerol 3-phosphate → 1,2-dilauroyl-sn-glycerol + phosphate  (periplasm)
   Genes: MGNJPJKJ_02509

451. Phospholipase A2 (phosphatidate, n-C12:0) (periplasm) (__Ecoli_panGEMs__PLIPA2A120pp)
   H2O + 1,2-didodecanoyl-sn-glycerol 3-phosphate → 1-lauroyl-sn-glycerol 3-phosphate(2-) + dodecanoate + hydron  (periplasm)
   Genes: MGNJPJKJ_04735

452. Phospholipase A1 (phosphatidate, n-C12:0) (periplasm) (__Ecoli_panGEMs__PLIPA1A120pp)
   H2O + 1,2-didodecanoyl-sn-glycerol 3-phosphate → 2-dodecanoyl-sn-glycerol 3-phosphate + dodecanoate  (periplasm)
   Genes: MGNJPJKJ_04735

453. Phospholipase A1 (phosphatidylglycerol, n-C12:0) (periplasm) (__Ecoli_panGEMs__PLIPA1G120pp)
   H2O + Phosphatidylglycerol (didodecanoyl, n-C12:0) → 2-Acyl-sn-glycero-3-phosphoglycerol (n-C12:0) + dodecanoate + hydron  (periplasm)
   Genes: MGNJPJKJ_04735

454. Phospholipase A2 (phosphatidylglycerol, n-C12:0) (periplasm) (__Ecoli_panGEMs__PLIPA2G120pp)
   H2O + Phosphatidylglycerol (didodecanoyl, n-C12:0) → 1-Acyl-sn-glycero-3-phosphoglycerol (n-C12:0) + dodecanoate + hydron  (periplasm)
   Genes: MGNJPJKJ_04735

455. Lysophospholipase L1 (2-acylglycerophosphoglycerol, n-C12:0) (periplasm) (__Ecoli_panGEMs__LPLIPAL1G120pp)
   1-Acyl-sn-glycero-3-phosphoglycerol (n-C12:0) + H2O → dodecanoate + sn-glycero-3-phosphoglycerol(1-) + hydron  (periplasm)
   Genes: MGNJPJKJ_03545

456. Cardiolipin synthase (periplasmic, n-C16:0) (__Ecoli_panGEMs__CLPNS160pp)
   2 Phosphatidylglycerol (dihexadecanoyl, n-C16:0) ⇌ Cardiolipin (tetrahexadecanoyl, n-C16:0) + glycerol  (periplasm)
   Genes: MGNJPJKJ_03273 or MGNJPJKJ_02606

457. Cardiolipin hydrolase (periplasm, n-C16:0) (__Ecoli_panGEMs__CLPNH160pp)
   Cardiolipin (tetrahexadecanoyl, n-C16:0) + H2O → hydron + 1,2-dihexadecanoyl-sn-glycerol-3-phosphate(2-) + Phosphatidylglycerol (dihexadecanoyl, n-C16:0)  (periplasm)

458. Apolipoprotein N-acyltransferase (phosphatidylglycerol, periplasm) (__Ecoli_panGEMs__ALPATG160pp)
   Applipoprotein + Phosphatidylglycerol (dihexadecanoyl, n-C16:0) → 2-Acyl-sn-glycero-3-phosphoglycerol (n-C16:0) + Lipoprotein  (periplasm)
   Genes: MGNJPJKJ_02230 and MGNJPJKJ_03408

459. Phospholipase A2 (phosphatidylglycerol, n-C16:0) (periplasm) (__Ecoli_panGEMs__PLIPA2G160pp)
   H2O + Phosphatidylglycerol (dihexadecanoyl, n-C16:0) → 1-hexadecanoyl-sn-glycero-3-phospho-(1'-sn-glycerol)(1-) + hydron + hexadecanoate  (periplasm)
   Genes: MGNJPJKJ_04735

460. Phospholipase A1 (phosphatidylglycerol, n-C16:0) (periplasm) (__Ecoli_panGEMs__PLIPA1G160pp)
   H2O + Phosphatidylglycerol (dihexadecanoyl, n-C16:0) → 2-Acyl-sn-glycero-3-phosphoglycerol (n-C16:0) + hydron + hexadecanoate  (periplasm)
   Genes: MGNJPJKJ_04735

461. Phospholipase A1 (phosphatidate, n-C16:0) (periplasm) (__Ecoli_panGEMs__PLIPA1A160pp)
   H2O + 1,2-dihexadecanoyl-sn-glycerol-3-phosphate(2-) → 2-hexadecanoyl-sn-glycerol 3-phosphate + hexadecanoate  (periplasm)
   Genes: MGNJPJKJ_04735

462. Cardiolipin synthase (periplasmic, n-C16:1) (__Ecoli_panGEMs__CLPNS161pp)
   2 Phosphatidylglycerol (dihexadec-9-enoyl, n-C16:1) ⇌ Cardiolipin (tetrahexadec-9-enoyl, n-C16:1) + glycerol  (periplasm)
   Genes: MGNJPJKJ_02606 or MGNJPJKJ_03273

463. Cardiolipin hydrolase (periplasm, n-C16:1) (__Ecoli_panGEMs__CLPNH161pp)
   Cardiolipin (tetrahexadec-9-enoyl, n-C16:1) + H2O → hydron + 1,2-dihexadec-9-enoyl-sn-glycerol 3-phosphate + Phosphatidylglycerol (dihexadec-9-enoyl, n-C16:1)  (periplasm)

464. Phosphatidate phosphatase (periplasmic, n-C16:1) (__Ecoli_panGEMs__PAPA161pp)
   H2O + 1,2-dihexadec-9-enoyl-sn-glycerol 3-phosphate → 1,2-di-palmitoleoyl-2-sn-glycerol + phosphate  (periplasm)
   Genes: MGNJPJKJ_02509

465. Phospholipase A2 (phosphatidate, n-C16:1) (periplasm) (__Ecoli_panGEMs__PLIPA2A161pp)
   H2O + 1,2-dihexadec-9-enoyl-sn-glycerol 3-phosphate → 1-hexadec-9-enoyl-sn-glycerol 3-phosphate + hydron + palmitoleate  (periplasm)
   Genes: MGNJPJKJ_04735

466. Lysophospholipase L1 (2-acylglycerophosphotidate, n-C16:1) (periplasm) (__Ecoli_panGEMs__LPLIPAL1A161pp)
   1-hexadec-9-enoyl-sn-glycerol 3-phosphate + H2O → sn-glycerol 3-phosphate(2-) + hydron + palmitoleate  (periplasm)
   Genes: MGNJPJKJ_03545

467. Phospholipase A1 (phosphatidate, n-C16:1) (periplasm) (__Ecoli_panGEMs__PLIPA1A161pp)
   H2O + 1,2-dihexadec-9-enoyl-sn-glycerol 3-phosphate → 2-hexadec-9-enoyl-sn-glycerol 3-phosphate + palmitoleate  (periplasm)
   Genes: MGNJPJKJ_04735

468. Phospholipase A1 (phosphatidylglycerol, n-C16:1) (periplasm) (__Ecoli_panGEMs__PLIPA1G161pp)
   H2O + Phosphatidylglycerol (dihexadec-9-enoyl, n-C16:1) → 2-Acyl-sn-glycero-3-phosphoglycerol (n-C16:1) + hydron + palmitoleate  (periplasm)
   Genes: MGNJPJKJ_04735

469. Phospholipase A2 (phosphatidylglycerol, n-C16:1) (periplasm) (__Ecoli_panGEMs__PLIPA2G161pp)
   H2O + Phosphatidylglycerol (dihexadec-9-enoyl, n-C16:1) → 1-Acyl-sn-glycero-3-phosphoglycerol (n-C16:1) + hydron + palmitoleate  (periplasm)
   Genes: MGNJPJKJ_04735

470. Lysophospholipase L1 (2-acylglycerophosphoglycerol, n-C16:1) (periplasm) (__Ecoli_panGEMs__LPLIPAL1G161pp)
   1-Acyl-sn-glycero-3-phosphoglycerol (n-C16:1) + H2O → sn-glycero-3-phosphoglycerol(1-) + hydron + palmitoleate  (periplasm)
   Genes: MGNJPJKJ_03545

471. Cardiolipin synthase (periplasmic, n-C14:1) (__Ecoli_panGEMs__CLPNS141pp)
   2 Phosphatidylglycerol (ditetradec-7-enoyl, n-C14:1) ⇌ Cardiolipin (tetratetradec-7-enoyl, n-C14:1) + glycerol  (periplasm)
   Genes: MGNJPJKJ_02606 or MGNJPJKJ_03273

472. Cardiolipin hydrolase (periplasm, n-C14:1) (__Ecoli_panGEMs__CLPNH141pp)
   Cardiolipin (tetratetradec-7-enoyl, n-C14:1) + H2O → hydron + 1,2-ditetradec-7-enoyl-sn-glycerol 3-phosphate + Phosphatidylglycerol (ditetradec-7-enoyl, n-C14:1)  (periplasm)

473. Phosphatidate phosphatase (periplasmic, n-C14:1) (__Ecoli_panGEMs__PAPA141pp)
   H2O + 1,2-ditetradec-7-enoyl-sn-glycerol 3-phosphate → 1,2-di-(7Z-tetradecenoyl)-sn-glycerol + phosphate  (periplasm)
   Genes: MGNJPJKJ_02509

474. Phospholipase A2 (phosphatidate, n-C14:1) (periplasm) (__Ecoli_panGEMs__PLIPA2A141pp)
   H2O + 1,2-ditetradec-7-enoyl-sn-glycerol 3-phosphate → 1-tetradec-7-enoyl-sn-glycerol 3-phosphate + hydron + myristoleate  (periplasm)
   Genes: MGNJPJKJ_04735